One subsystem of Path2Models BMID000000142464, a genome-scale metabolic model of Legionella pneumophila subsp. pneumophila (strain Philadelphia 1 / ATCC 33152 / DSM 7513): 44 reactions and 23 genes.
The model assigns no subsystems; reactions are grouped by the KEGG pathway of their KEGG reaction, so a group may be only a fragment of its pathway. Arrows are two-way because the pipeline did not curate directions.

1. Butyryl-[acyl-carrier protein]:malonyl-CoA C-acyltransferase(decarboxylating, oxoacyl- and enoyl-reducing and thioester-hydrolysing), EC 1.3.1.10
   H(+) + But-2-enoyl-[acyl-carrier protein] + NADPH <-> Butyryl-[acp] + NADP(+)  (intracellular)
   Genes: LPE509_02876 or LPE509_01101 or LPE509_01331
   KEGG R04430

2. butyryl-[acyl-carrier protein]:malonyl-[acyl-carrier-protein] C-acyltransferase (decarboxylating), EC 2.3.1.179, 2.3.1.180, 2.3.1.41, 2.3.1.85, 2.3.1.86
   CO(2) + 3-Oxohexanoyl-[acp] + holo-[acyl-carrier protein] <-> carboxyacetyl-[acyl-carrier protein] + Butyryl-[acp]  (intracellular)
   Genes: LPE509_01806 or LPE509_02873 or LPE509_02872
   KEGG R04952

3. Butyryl-[acyl-carrier protein]:malonyl-CoA C-acyltransferase(decarboxylating, oxoacyl- and enoyl-reducing), EC 1.3.1.9, 2.3.1.86
   H(+) + NADH(2-) + But-2-enoyl-[acyl-carrier protein] <-> Butyryl-[acp] + NAD(+)  (intracellular)
   Genes: LPE509_01101 or LPE509_01331 or LPE509_02876
   KEGG R04429

4. R07765, EC 1.3.1.93
   H(+) + NADH(2-) + (2E)-Octadecenoyl-[acp] <-> Octadecanoyl-[acyl-carrier protein] + NAD(+)  (intracellular)
   Genes: LPE509_01101 or LPE509_01331
   KEGG R07765

5. Acyl-[acyl-carrier-protein],hydrogen-donor:oxygen oxidoreductase, EC 1.14.19.2
   Oleoyl-[acyl-carrier protein] + 2 H2O + an oxidized electron acceptor <-> Octadecanoyl-[acyl-carrier protein] + AH2 + dioxygen  (intracellular)
   Genes: LPE509_02659 or LPE509_02976
   KEGG R03370

6. Hexadecanoyl-[acyl-carrier protein]:malonyl-CoA C-acyltransferase(decarboxylating, oxoacyl- and enoyl-reducing), EC 1.3.1.9, 2.3.1.86
   H(+) + NADH(2-) + trans-Hexadec-2-enoyl-[acp] <-> NAD(+) + palmitoyl-[acyl-carrier protein]  (intracellular)
   Genes: LPE509_01101 or LPE509_01331 or LPE509_02876
   KEGG R04969

7. Hexadecanoyl-[acyl-carrier protein:malonyl-CoA C-acyltransferase(decarboxylating, oxoacyl- and enoyl-reducing and thioester-hydrolysing), EC 1.3.1.10, 2.3.1.85
   H(+) + trans-Hexadec-2-enoyl-[acp] + NADPH <-> NADP(+) + palmitoyl-[acyl-carrier protein]  (intracellular)
   Genes: LPE509_02876 or LPE509_01101 or LPE509_01331
   KEGG R04970

8. R07762, EC 2.3.1.179, 2.3.1.199, 2.3.1.41
   CO(2) + 3-Oxostearoyl-[acp] + holo-[acyl-carrier protein] <-> carboxyacetyl-[acyl-carrier protein] + palmitoyl-[acyl-carrier protein]  (intracellular)
   Genes: LPE509_01806 or LPE509_02873 or LPE509_02872
   KEGG R07762

9. Acyl-[acyl-carrier-protein]:malonyl-[acyl-carrier-protein] C-acyltransferase (decarboxylating), EC 2.3.1.179, 2.3.1.180, 2.3.1.41, 2.3.1.85, 2.3.1.86
   acetyl-[acyl-carrier protein] + carboxyacetyl-[acyl-carrier protein] <-> acetoacetyl-[acyl-carrier protein] + CO(2) + holo-[acyl-carrier protein]  (intracellular)
   Genes: LPE509_00862 or LPE509_00867 or LPE509_01565 or LPE509_01810 or LPE509_02872 or LPE509_01806 or LPE509_02873
   KEGG R04355

10. acetyl-CoA:[acyl-carrier-protein] S-acetyltransferase, EC 2.3.1.179, 2.3.1.180, 2.3.1.38, 2.3.1.41, 2.3.1.85, 2.3.1.86
   CoA + acetyl-[acyl-carrier protein] <-> acetyl-CoA(4-) + holo-[acyl-carrier protein]  (intracellular)
   Genes: LPE509_00862 or LPE509_00867 or LPE509_01565 or LPE509_01810
   KEGG R01624

11. Tetradecanoyl-[acyl-carrier protein]:malonyl-[acyl-carrier-protein] C-acyltransferase (decarboxylating), EC 2.3.1.179, 2.3.1.180, 2.3.1.41, 2.3.1.85, 2.3.1.86
   CO(2) + 3-oxopalmitoyl-[acyl-carrier protein] + holo-[acyl-carrier protein] <-> carboxyacetyl-[acyl-carrier protein] + myristoyl-[acyl-carrier protein]  (intracellular)
   Genes: LPE509_01806 or LPE509_02873 or LPE509_02872
   KEGG R04968

12. dodecanoyl-[acyl-carrier-protein]:malonyl-[acyl-carrier-protein] C-acyltransferase (decarboxylating), EC 2.3.1.179, 2.3.1.180, 2.3.1.41, 2.3.1.85, 2.3.1.86
   CO(2) + 3-Oxotetradecanoyl-[acp] + holo-[acyl-carrier protein] <-> carboxyacetyl-[acyl-carrier protein] + a dodecanoyl-[acp]  (intracellular)
   Genes: LPE509_01806 or LPE509_02873 or LPE509_02872
   KEGG R04726

13. Dodecanoyl-[acyl-carrier protein]: malonyl-CoA C-acyltransferase(decarboxylating, oxoacyl- and enoyl-reducing and thioester-hydrolysing), EC 1.3.1.10, 2.3.1.85
   H(+) + trans-Dodec-2-enoyl-[acp] + NADPH <-> NADP(+) + a dodecanoyl-[acp]  (intracellular)
   Genes: LPE509_02876 or LPE509_01101 or LPE509_01331
   KEGG R04725

14. Dodecanoyl-[acyl-carrier protein]:malonyl-CoA C-acyltransferase(decarboxylating, oxoacyl- and enoyl-reducing), EC 1.3.1.9, 2.3.1.86
   H(+) + NADH(2-) + trans-Dodec-2-enoyl-[acp] <-> a dodecanoyl-[acp] + NAD(+)  (intracellular)
   Genes: LPE509_01101 or LPE509_01331 or LPE509_02876
   KEGG R04724

15. Tetradecanoyl-[acyl-carrier protein]:malonyl-CoA C-acyltransferase(decarboxylating, oxoacyl- and enoyl-reducing), EC 1.3.1.9, 2.3.1.86
   H(+) + NADH(2-) + trans-Tetradec-2-enoyl-[acp] <-> myristoyl-[acyl-carrier protein] + NAD(+)  (intracellular)
   Genes: LPE509_01101 or LPE509_01331 or LPE509_02876
   KEGG R04966

16. Tetradecanoyl-[acyl-carrier protein]:malonyl-CoA C-acyltransferase(decarboxylating, oxoacyl- and enoyl-reducing and thioester-hydrolysing), EC 1.3.1.10, 2.3.1.85
   H(+) + trans-Tetradec-2-enoyl-[acp] + NADPH <-> NADP(+) + myristoyl-[acyl-carrier protein]  (intracellular)
   Genes: LPE509_02876 or LPE509_01101 or LPE509_01331
   KEGG R04967

17. Decanoyl-[acyl-carrier protein]:malonyl-CoA C-acyltransferase(decarboxylating, oxoacyl- and enoyl-reducing and thioester-hydrolysing), EC 1.3.1.10, 2.3.1.85
   H(+) + trans-Dec-2-enoyl-[acp] + NADPH <-> decanoyl-[acyl-carrier protein] + NADP(+)  (intracellular)
   Genes: LPE509_02876 or LPE509_01101 or LPE509_01331
   KEGG R04962

18. Decanoyl-[acyl-carrier protein]:malonyl-[acyl-carrier-protein] C-acyltransferase (decarboxylating), EC 2.3.1.179, 2.3.1.180, 2.3.1.41, 2.3.1.85, 2.3.1.86
   CO(2) + 3-Oxododecanoyl-[acp] + holo-[acyl-carrier protein] <-> decanoyl-[acyl-carrier protein] + carboxyacetyl-[acyl-carrier protein]  (intracellular)
   Genes: LPE509_01806 or LPE509_02873 or LPE509_02872
   KEGG R04963

19. Decanoyl-[acyl-carrier protein]:malonyl-CoA C-acyltransferase(decarboxylating, oxoacyl- and enoyl-reducing), EC 1.3.1.9, 2.3.1.86
   H(+) + NADH(2-) + trans-Dec-2-enoyl-[acp] <-> decanoyl-[acyl-carrier protein] + NAD(+)  (intracellular)
   Genes: LPE509_01101 or LPE509_01331 or LPE509_02876
   KEGG R04961

20. Octanoyl-[acyl-carrier protein]:malonyl-CoA C-acyltransferase(decarboxylating, oxoacyl- and enoyl-reducing), EC 1.3.1.9, 2.3.1.86
   H(+) + NADH(2-) + trans-Oct-2-enoyl-[acp] <-> NAD(+) + octanoyl-[acyl-carrier protein]  (intracellular)
   Genes: LPE509_01101 or LPE509_01331 or LPE509_02876
   KEGG R04958

21. Hexanoyl-[acyl-carrier protein]:malonyl-CoA C-acyltransferase(decarboxylating, oxoacyl- and enoyl-reducing), EC 1.3.1.9, 2.3.1.86
   H(+) + NADH(2-) + trans-Hex-2-enoyl-[acp] <-> Hexanoyl-[acp] + NAD(+)  (intracellular)
   Genes: LPE509_01101 or LPE509_01331 or LPE509_02876
   KEGG R04955

22. Hexanoyl-[acyl-carrier protein]:oxoacyl- and enoyl-reducing and thioester-hydrolysing), EC 1.3.1.10, 2.3.1.85
   H(+) + trans-Hex-2-enoyl-[acp] + NADPH <-> Hexanoyl-[acp] + NADP(+)  (intracellular)
   Genes: LPE509_02876 or LPE509_01101 or LPE509_01331
   KEGG R04956

23. hexanoyl-[acyl-carrier protein]:malonyl-[acyl-carrier-protein] C-acyltransferase (decarboxylating), EC 2.3.1.179, 2.3.1.180, 2.3.1.41, 2.3.1.85, 2.3.1.86
   CO(2) + 3-Oxooctanoyl-[acp] + holo-[acyl-carrier protein] <-> carboxyacetyl-[acyl-carrier protein] + Hexanoyl-[acp]  (intracellular)
   Genes: LPE509_01806 or LPE509_02873 or LPE509_02872
   KEGG R04957

24. Octanoyl-[acyl-carrier protein]:malonyl-[acyl-carrier-protein] C-acyltransferase (decarboxylating), EC 2.3.1.179, 2.3.1.180, 2.3.1.41, 2.3.1.85, 2.3.1.86
   CO(2) + 3-Oxodecanoyl-[acp] + holo-[acyl-carrier protein] <-> carboxyacetyl-[acyl-carrier protein] + octanoyl-[acyl-carrier protein]  (intracellular)
   Genes: LPE509_01806 or LPE509_02873 or LPE509_02872
   KEGG R04960

25. Malonyl-CoA:[acyl-carrier-protein] S-malonyltransferase, EC 2.3.1.0, 2.3.1.39, 2.3.1.85, 2.3.1.86
   CoA + carboxyacetyl-[acyl-carrier protein] <-> malonyl-CoA(5-) + holo-[acyl-carrier protein]  (intracellular)
   Genes: LPE509_01809
   KEGG R01626

26. Acetyl-CoA:carbon-dioxide ligase (ADP-forming), EC 6.4.1.2
   H(+) + malonyl-CoA(5-) + ADP + phosphate <-> acetyl-CoA(4-) + ATP + bicarbonate  (intracellular)
   Genes: LPE509_01863 or LPE509_02429 or LPE509_02759 or LPE509_02760
   KEGG R00742

27. Octanoyl-[acyl-carrier protein]:malonyl-CoA C-acyltransferase(decarboxylating, oxoacyl- and enoyl-reducing and thioester-hydrolysing), EC 1.3.1.10, 2.3.1.85
   H(+) + trans-Oct-2-enoyl-[acp] + NADPH <-> NADP(+) + octanoyl-[acyl-carrier protein]  (intracellular)
   Genes: LPE509_02876 or LPE509_01101 or LPE509_01331
   KEGG R04959

28. R07763, EC 1.1.1.100
   H(+) + 3-Oxostearoyl-[acp] + NADPH <-> 3-Hydroxyoctadecanoyl-[acp] + NADP(+)  (intracellular)
   Genes: LPE509_00863 or LPE509_01808
   KEGG R07763

29. R07764, EC 4.2.1.134
   H2O + (2E)-Octadecenoyl-[acp] <-> 3-Hydroxyoctadecanoyl-[acp]  (intracellular)
   Genes: LPE509_02707
   KEGG R07764

30. (3R)-3-Hydroxypalmitoyl-[acyl-carrier-protein]:NADP+ oxidoreductase, EC 1.1.1.100, 2.3.1.85, 2.3.1.86
   H(+) + 3-oxopalmitoyl-[acyl-carrier protein] + NADPH <-> (3R)-3-Hydroxypalmitoyl-[acyl-carrier protein] + NADP(+)  (intracellular)
   Genes: LPE509_00863 or LPE509_01808
   KEGG R04543

31. (3R)-3-Hydroxypalmitoyl-[acyl-carrier-protein] hydro-lyase, EC 2.3.1.85, 2.3.1.86, 4.2.1.59, 4.2.1.61
   H2O + trans-Hexadec-2-enoyl-[acp] <-> (3R)-3-Hydroxypalmitoyl-[acyl-carrier protein]  (intracellular)
   Genes: LPE509_02707
   KEGG R04544

32. (3R)-3-Hydroxytetradecanoyl-[acyl-carrier-protein]:NADP+ oxidoreductase, EC 1.1.1.100, 2.3.1.85, 2.3.1.86
   H(+) + 3-Oxotetradecanoyl-[acp] + NADPH <-> (3R)-3-Hydroxytetradecanoyl-[acyl-carrier protein] + NADP(+)  (intracellular)
   Genes: LPE509_00863 or LPE509_01808
   KEGG R04566

33. (3R)-3-Hydroxypalmitoyl-[acyl-carrier-protein] hydro-lyase, EC 2.3.1.85, 2.3.1.86, 4.2.1.59, 4.2.1.61
   H2O + trans-Tetradec-2-enoyl-[acp] <-> (3R)-3-Hydroxytetradecanoyl-[acyl-carrier protein]  (intracellular)
   Genes: LPE509_02707
   KEGG R04568

34. (3R)-3-Hydroxydodecanoyl-[acyl-carrier-protein]:NADP+ oxidoreductase, EC 1.1.1.100, 2.3.1.85, 2.3.1.86
   H(+) + 3-Oxododecanoyl-[acp] + NADPH <-> (R)-3-Hydroxydodecanoyl-[acp] + NADP(+)  (intracellular)
   Genes: LPE509_00863 or LPE509_01808
   KEGG R04964

35. (3R)-3-Hydroxybutanoyl-[acyl-carrier-protein] hydro-lyase, EC 2.3.1.85, 2.3.1.86, 4.2.1.58, 4.2.1.59, 4.2.1.60, 4.2.1.61
   H2O + trans-Dodec-2-enoyl-[acp] <-> (R)-3-Hydroxydodecanoyl-[acp]  (intracellular)
   Genes: LPE509_02707
   KEGG R04965

36. (3R)-3-Hydroxydecanoyl-[acyl-carrier-protein]:NADP+ oxidoreductase, EC 1.1.1.100, 2.3.1.85, 2.3.1.86
   H(+) + 3-Oxodecanoyl-[acp] + NADPH <-> (3R)-3-Hydroxydecanoyl-[acyl-carrier protein] + NADP(+)  (intracellular)
   Genes: LPE509_00863 or LPE509_01808
   KEGG R04534

37. (3R)-3-Hydroxybutanoyl-[acyl-carrier-protein] hydro-lyase, EC 2.3.1.85, 2.3.1.86, 4.2.1.58, 4.2.1.59, 4.2.1.60, 4.2.1.61
   H2O + trans-Dec-2-enoyl-[acp] <-> (3R)-3-Hydroxydecanoyl-[acyl-carrier protein]  (intracellular)
   Genes: LPE509_02707
   KEGG R04535

38. (3R)-3-Hydroxyoctanoyl-[acyl-carrier-protein]:NADP+ oxidoreductase, EC 1.1.1.100, 2.3.1.85, 2.3.1.86
   H(+) + 3-Oxooctanoyl-[acp] + NADPH <-> (3R)-3-Hydroxyoctanoyl-[acyl-carrier protein] + NADP(+)  (intracellular)
   Genes: LPE509_00863 or LPE509_01808
   KEGG R04536

39. (3R)-3-Hydroxybutanoyl-[acyl-carrier-protein] hydro-lyase, EC 2.3.1.85, 2.3.1.86, 4.2.1.58, 4.2.1.59, 4.2.1.61
   H2O + trans-Oct-2-enoyl-[acp] <-> (3R)-3-Hydroxyoctanoyl-[acyl-carrier protein]  (intracellular)
   Genes: LPE509_02707
   KEGG R04537

40. (3R)-3-Hydroxyhexanoyl-[acyl-carrier-protein]:NADP+ oxidoreductase, EC 1.1.1.100, 2.3.1.85, 2.3.1.86
   H(+) + 3-Oxohexanoyl-[acp] + NADPH <-> (R)-3-Hydroxyhexanoyl-[acp] + NADP(+)  (intracellular)
   Genes: LPE509_00863 or LPE509_01808
   KEGG R04953

41. (3R)-3-Hydroxybutanoyl-[acyl-carrier-protein] hydro-lyase, EC 2.3.1.85, 2.3.1.86, 4.2.1.58, 4.2.1.59
   H2O + trans-Hex-2-enoyl-[acp] <-> (R)-3-Hydroxyhexanoyl-[acp]  (intracellular)
   Genes: LPE509_02707
   KEGG R04954

42. (3R)-3-Hydroxybutanoyl-[acyl-carrier protein]:NADP+ oxidoreductase, EC 1.1.1.100, 2.3.1.85, 2.3.1.86
   H(+) + acetoacetyl-[acyl-carrier protein] + NADPH <-> NADP(+) + (3R)-3-Hydroxybutanoyl-[acyl-carrier protein]  (intracellular)
   Genes: LPE509_00863 or LPE509_01808
   KEGG R04533

43. (3R)-3-Hydroxybutanoyl-[acyl-carrier-protein] hydro-lyase, EC 4.2.1.58, 4.2.1.59
   H2O + But-2-enoyl-[acyl-carrier protein] <-> (3R)-3-Hydroxybutanoyl-[acyl-carrier protein]  (intracellular)
   Genes: LPE509_02707
   KEGG R04428

44. Palmitate:CoA ligase (AMP-forming), EC 6.2.1.12, 6.2.1.3
   diphosphate(3-) + AMP + palmitoyl-CoA <-> palmitate + CoA + ATP  (intracellular)
   Genes: LPE509_00865 or LPE509_01648 or LPE509_02046
   KEGG R01280

Subsystem: Fatty acid biosynthesis